blankName (saracardoso/Metabolic_Models): Beta oxidation of phytanic acid (peroxisomal)
Organism: Homo sapiens
21 reactions and 24 genes.

reaction | equation | compartment | EC | gene rule | PMID
MAR03480 | AMP + phytanoyl-CoA + PPi → ATP + CoA + phytanic acid | cytosol | 6.2.1.24 | SLC27A2 | 11356164, 11356164 Closed in the default model.
MAR03482 | AMP + phytanoyl-CoA + PPi ⇌ ATP + CoA + phytanic acid | peroxisome | 6.2.1.24 | SLC27A2 | 11356164, 11356164, 10198260
MAR03484 | AKG + O2 + phytanoyl-CoA → 2-hydroxyphytanoyl-CoA + CO2 + succinate | peroxisome | 1.14.11.18 | PHYH | 8954107, 8954107, 16186124, 11555634
MAR03486 | 2-hydroxyphytanoyl-CoA → 2(S)-pristanal + formyl-CoA | peroxisome | 4.1.-.- | HACL1 or KRTAP11-1 | 10468558, 10468558, 9166898 Closed in the default model.
MAR03488 | 2(S)-pristanal + H2O + NAD+ → (2R,6S,10S)-pristanate + 2 H+ + NADH | peroxisome | 1.14.11.18 | PHYH | 9662422, 9662422, 11356164, 11356164
MAR03489 | (2R,6S,10S)-pristanate + ATP + CoA ⇌ (2S)-pristanoyl-CoA + AMP + PPi | peroxisome | 6.2.1.3 | ACSL4 or ACSBG1 or ACOT2 or ACSL3 or ACSBG2 or SLC27A2 or ACSL1 or ACSL6 or ACOT4 or ACSL5 or MEIKIN | 11356164, 11356164
MAR03498 | (2S)-pristanoyl-CoA + O2 → H2O2 + trans-2,3-dehydropristanoyl-CoA | peroxisome | 1.3.3.6 | ACOX3 or ACOX1 | 11356164, 9271077, 11356164, 8387517, 8943006, 15599942
MAR03501 | H2O + trans-2,3-dehydropristanoyl-CoA → 3-hydroxypristanoyl-CoA | peroxisome | 4.2.1.17 | HADHA and EHHADH and ECI1 and ECI2 | 11060359, 16385454, 8902629, 9089413
MAR03503 | 3-hydroxypristanoyl-CoA + NAD+ → 3-ketopristanoyl-CoA + H+ + NADH | peroxisome | 1.1.1.35, 1.1.1.211 | ACAA1 and EHHADH and HSD17B4 | 11060359, 16385454, 8902629, 9089413
MAR03505 | 3-ketopristanoyl-CoA + CoA → 4,8,12-trimethyltridecanoyl-CoA + propanoyl-CoA | peroxisome | 2.3.1.154 | ACAA1 and MYO5B | 10706581, 16685654
MAR03506 | 4,8,12-trimethyltridecanoyl-CoA + O2 → (4R,8R,12R)-trimethyl-(2E)-tridecenoyl-CoA + H2O2 | peroxisome | 1.3.3.6 | ACOX3 or ACOX1 | 11356164, 9271077, 11356164, 9271077, 9469587
MAR03508 | (4R,8R,12R)-trimethyl-(2E)-tridecenoyl-CoA + H2O → 3(R)-hydroxy-(4R,8R,12R)-trimethyl-tridecanoyl-CoA | peroxisome | 4.2.1.17 | HADHA and EHHADH and ECI1 and ECI2 | 11060359, 11060359
MAR03509 | 3(R)-hydroxy-(4R,8R,12R)-trimethyl-tridecanoyl-CoA + NAD+ → 3-oxo-(4R,8R,12R)-trimethyl-tridecanoyl-CoA + H+ + NADH | peroxisome | 1.1.1.35, 1.1.1.211 | ACAA1 and EHHADH and HSD17B4 | 11060359, 11060359
MAR03510 | 3-oxo-(4R,8R,12R)-trimethyl-tridecanoyl-CoA + CoA → (2R,6R,10R)-trimethyl-hendecanoyl-CoA + acetyl-CoA | peroxisome | 2.3.1.16 | ACAA1 and MYO5B | 11060359, 11060359
MAR03511 | (2R,6R,10R)-trimethyl-hendecanoyl-CoA → (2S,6R,10R)-trimethyl-hendecanoyl-CoA | peroxisome | 5.1.99.4 | AMACR | 11060359, 11060359
MAR03512 | (2S,6R,10R)-trimethyl-hendecanoyl-CoA + O2 → (2S,6R,10R)-trimethyl-(2E)-hendecenoyl-CoA + H2O2 | peroxisome | 1.3.3.6 | ACOX3 or ACOX1 | 11356164, 9271077, 11356164, 9271077
MAR03513 | (2S,6R,10R)-trimethyl-(2E)-hendecenoyl-CoA + H2O → 3(R)-hydroxy-(2S,6R,10)-trimethyl-hendecanoyl-CoA | peroxisome | 4.2.1.17 | HADHA and EHHADH and ECI1 and ECI2 | 11060359, 11060359
MAR03514 | 3(R)-hydroxy-(2S,6R,10)-trimethyl-hendecanoyl-CoA + NAD+ → 3-oxo-(2S,6R,10R)-trimethyl-hendecanoyl-CoA + H+ + NADH | peroxisome | 1.1.1.35, 1.1.1.211 | ACAA1 and EHHADH and HSD17B4 | 11060359, 11060359
MAR03515 | 3-oxo-(2S,6R,10R)-trimethyl-hendecanoyl-CoA + CoA → 4(R),8-dimethyl-nonanoyl-CoA + propanoyl-CoA | peroxisome | 2.3.1.154 | ACAA1 and MYO5B | 11060359, 11060359
MAR03491 | (2R)-pristanoyl-CoA → (2S)-pristanoyl-CoA | peroxisome | 5.1.99.4 | AMACR | 11060344, 11060359, 7649182 Closed in the default model.
MAR03493 | (2R)-pristanoyl-CoA + AMP + PPi → ATP + CoA + pristanic acid | peroxisome | 6.2.1.- | SLC27A2 | 11356164, 11356164, 10198260 Closed in the default model.